gapfilled (petemeng/metagenomics-best-practices): Alternate Carbon Metabolism
Organism: an organism or community that the file does not name
7 reactions and 1 gene.
The model file names no subsystems; reactions are grouped by the subsystem or pathway that their identifiers have in BiGG, VMH, KEGG or MetaCyc, so a group may be only a fragment of its pathway.

1. Aldehyde dehydrogenase (acetaldehyde, NADP) (ALDD2y), EC 1.2.1.-, 1.2.1.4, 1.2.1.5
   Acetaldehyde + H2O + NADP+ → Acetate + 2 H+ + NADPH  (cytosol)
   Rhea 25298, 25299; KEGG R00711; MetaNetX MNXR95750

2. N-acetylglucosamine-6-phosphate deacetylase (AGDC), EC 3.5.1.25
   N-Acetyl-D-glucosamine 6-phosphate + H2O ⇌ Acetate + D-Glucosamine 6-phosphate  (cytosol)
   Rhea 22936, 22937; KEGG R02059; MetaNetX MNXR95528

3. Glucosamine-6-phosphate deaminase (G6PDA), EC 3.5.99.6
   D-Glucosamine 6-phosphate + H2O ⇌ D-Fructose 6-phosphate + Ammonium  (cytosol)
   KEGG R00765; MetaNetX MNXR99905

4. Mannose-6-phosphate isomerase (MAN6PI), EC 5.3.1.8
   D-Mannose 6-phosphate ⇌ D-Fructose 6-phosphate  (cytosol)
   Genes: SGB_018__k141_31102_4
   KEGG R01819; MetaNetX MNXR101382

5. N-acetylmannosamine 6-phosphate epimerase (AMANAPEr), EC 5.1.3.9
   N-Acetyl-D-mannosamine 6-phosphate ⇌ N-Acetyl-D-glucosamine 6-phosphate  (cytosol)
   Rhea 25257, 25258; KEGG R02087; MetaNetX MNXR95804

6. Dihydroxyacetone phosphotransferase (DHAPT), EC 2.7.1.121
   Dihydroxyacetone + Phosphoenolpyruvate → Dihydroxyacetone phosphate + Pyruvate  (cytosol)
   Rhea 18381, 18382; KEGG R01012; MetaNetX MNXR97364

7. Alkaline phosphatase (ALKP), EC 3.1.3.1, 3.1.3.2
   Dihydroxyacetone phosphate + H2O ⇌ Dihydroxyacetone + Phosphate  (cytosol)
   Rhea 51728, 51729; KEGG R01010; MetaNetX MNXR95764